Glycine cleavage system in an organism or community that the file does not name
Subsystem of Opt83333_1.gapfilled (migp11/consistency-analysis), a genome-scale metabolic model of an organism or community that the file does not name. It holds 3 reactions and 4 genes.

1. dihydrolipoylprotein:NAD+ oxidoreductase (rxn06493), EC 1.8.1.4
   NAD + Dihydrolipolprotein -> NADH + H+ + Lipoylprotein  (cytosol)
   Genes: peg.116 and peg.2855 and peg.2856

2. glycine:lipoylprotein oxidoreductase (decarboxylating and (rxn06377), EC 1.4.4.2
   H+ + Lipoylprotein + Glycine -> S-Aminomethyldihydrolipoylprotein + CO2  (cytosol)
   Genes: peg.2855

3. S-aminomethyldihydrolipoylprotein:(6S)-tetrahydrofolate (rxn06600), EC 2.1.2.10
   S-Aminomethyldihydrolipoylprotein + Tetrahydrofolate -> Dihydrolipolprotein + 5-10-Methylenetetrahydrofolate + NH3  (cytosol)
   Genes: peg.2856 and peg.2857

Genes: peg.116, peg.2855, peg.2856, peg.2857